"Nucleotide metabolism, Purine metabolism" in an organism or community that the file does not name
Subsystem of iPfu, Genome-scale metabolic model of Pyrococcus furiosus Strain DSM 3638 (zhanglab/GEM-iPfu), a genome-scale metabolic model of an organism or community that the file does not name. It holds 5 reactions and 3 genes.

1. AMP phosphoribohydrolase (R00182), EC 3.2.2.4
   H2O + AMP -> alpha-D-Ribose 5-phosphate (R5P) + Adenine  (cytosol)
   Genes: PF0166

2. ATP:D-ribose-5-phosphate diphosphotransferase (R01049), EC 2.7.6.1
   ATP + alpha-D-Ribose 5-phosphate (R5P) -> AMP + 5-Phospho-alpha-D-ribose 1-diphosphate (PRPP)  (cytosol)
   Genes: PF0236

3. Inosine 5-triphosphate pyrophosphohydrolase (R00720), EC 3.6.1.8
   H2O + ITP -> Diphosphate + IMP  (cytosol)
   Genes: PF0249
   Evidence: PMID 10404228
   Note: "Biochemical analysis shows that this enzyme in Methanocaldococcus jannaschii (MJ_0226) is a novel nucleotide triphosphatase that can efficiently hydrolyze nonstandard nucleotides such as XTP to XMP or ITP to IMP, but not the standard nucleotides. Xanthine triphosphate (XTP) is so far the best substrate for Mj0226 protein, followed by ITP, GTP or dGTP, both of which are hydrolyzed ~100-fold less efficiently than XTP, and, finally, ATP, CTP, and TTP, which are hydrolyzed the least well. dITP is proposed to be similar to ITP. [pmid:10404228]"

4. IMP cyclohydrolase (PurO?) (R01127), EC 3.5.4.10
   H2O + IMP <-> 5-Formamido-1-(5-phospho-D-ribosyl)imidazole-4-carboxamide  (cytosol)
   Evidence: PMID 22168471
   Note: "Gapfill for producing IMP from FAICAR, the enzyme (ec:3.5.4.10) lost in Pfu, but occurred in A501. Pyrococcus furiosus, as well as P. abyssi, P. horikoshii and T. sibiricus, are apparently purine-biosynthesizing organisms with no evidence of any known IMP cyclohydrolase gene. (pmid:22168471). Required for the production of biomass in Pfu"

5. 2'-Deoxyinosine-5'-triphosphate pyrophosphohydrolase (dITPase) (R03531), EC 3.6.1.66
   H2O + dITP -> Diphosphate + 2'-Deoxyinosine 5'-phosphate  (cytosol)
   Genes: PF0249
   Evidence: PMID 10404228
   Note: "Biochemical analysis shows that this enzyme in Methanocaldococcus jannaschii (MJ_0226) is a novel nucleotide triphosphatase that can efficiently hydrolyze nonstandard nucleotides such as XTP to XMP or ITP to IMP, but not the standard nucleotides. Xanthine triphosphate (XTP) is so far the best substrate for Mj0226 protein, followed by ITP, GTP or dGTP, both of which are hydrolyzed ~100-fold less efficiently than XTP, and, finally, ATP, CTP, and TTP, which are hydrolyzed the least well. dITP is proposed to be similar to ITP. [pmid:10404228]"